PlantCoreMetabolism v2.0.0 (cropsinsilico/tissue-specific-FBA-models): prolinebiosynthesisIII
Organism: an organism or community that the file does not name
5 reactions.

reaction | equation | compartment | EC | gene rule | PMID
ORNITHINE_GLU_AMINOTRANSFERASE_RXN_m: ORNITHINE-GLU-AMINOTRANSFERASE-RXN:Ornithine--oxo-acid aminotransferase | L-ORNITHINE + 2-KETOGLUTARATE <-> L-Glutamate + L GLUTAMATE GAMMA SEMIALDEHYDE | mitochondrion | 2.6.1.13 | - | -
SPONTPRO_RXN_m: SPONTPRO-RXN:NIL | L GLUTAMATE GAMMA SEMIALDEHYDE <-> H+ + H2O + L-DELTA-PYRROLINE_5-CARBOXYLATE | mitochondrion | - | - | -
SPONTPRO_RXN_c: SPONTPRO-RXN:NIL | L-GLUTAMATE-GAMMA-SEMIALDEHYDE_c <-> L-DELTA1-PYRROLINE-5-CARBOXYLATE_c + H2O | cytoplasm | - | - | -
PYRROLINECARBREDUCT_RXN_NAD_c: PYRROLINECARBREDUCT-RXN:Pyrroline-5-carboxylate reductase | NADH + H+ + L-DELTA1-PYRROLINE-5-CARBOXYLATE_c -> L-Proline + NAD | cytoplasm | 1.5.1.2 | - | -
PYRROLINECARBREDUCT_RXN_NADP_c: PYRROLINECARBREDUCT-RXN:Pyrroline-5-carboxylate reductase | NADPH + H+ + L-DELTA1-PYRROLINE-5-CARBOXYLATE_c -> L-Proline + NADP | cytoplasm | 1.5.1.2 | - | -